A KEGG organism pathway
Organism: Amycolatopsis rhabdoformis (Prokaryotes > Bacteria > Actinomycetota > Amycolatopsis)
Projected from a reference pathway through KEGG orthologs, so not all of it need apply to this organism.
Only part of this genome's gene assignments is listed here.

## Reaction sequence 1
1) Pyruvate => (S)-2-Acetolactate. (S)-2-Acetolactate + CO2 <=> 2 Pyruvate (R00226, EC 2.2.1.6). Catalysed by acetolactate synthase I/III small subunit: ilvN (VSH64_46590).
2) (S)-2-Acetolactate <=> 3-Hydroxy-3-methyl-2-oxobutanoic acid (R05071, EC 1.1.1.86). Catalysed by ketol-acid reductoisomerase: ilvC (VSH64_46595).
3) 3-Hydroxy-3-methyl-2-oxobutanoic acid => (R)-2,3-Dihydroxy-3-methylbutanoate. (R)-2,3-Dihydroxy-3-methylbutanoate + NADP+ <=> 3-Hydroxy-3-methyl-2-oxobutanoic acid + NADPH + H+ (R04440, EC 1.1.1.86). Catalysed by ketol-acid reductoisomerase: ilvC.
* Alternative to steps 2-3: (S)-2-Acetolactate => (R)-2,3-Dihydroxy-3-methylbutanoate. (R)-2,3-Dihydroxy-3-methylbutanoate + NADP+ <=> (S)-2-Acetolactate + NADPH + H+ (R04439, EC 1.1.1.86). Catalysed by ketol-acid reductoisomerase: ilvC.
4) (R)-2,3-Dihydroxy-3-methylbutanoate => 3-Methyl-2-oxobutanoic acid. (R)-2,3-Dihydroxy-3-methylbutanoate <=> 3-Methyl-2-oxobutanoic acid + H2O (R04441, EC 4.2.1.9). Catalysed by dihydroxy-acid dehydratase: VSH64_03815.
5) 3-Methyl-2-oxobutanoic acid <=> L-Valine. L-Valine + 2-Oxoglutarate <=> 3-Methyl-2-oxobutanoic acid + L-Glutamate (R01214, EC 2.6.1.42). Catalysed by branched-chain amino acid aminotransferase: VSH64_00120.
6) New starting compound: 2-Oxobutanoate => (S)-2-Aceto-2-hydroxybutanoate. Pyruvate + 2-Oxobutanoate <=> (S)-2-Aceto-2-hydroxybutanoate + CO2 (R08648, EC 2.2.1.6). Catalysed by acetolactate synthase I/III small subunit: ilvN.
7) (S)-2-Aceto-2-hydroxybutanoate <=> (R)-3-Hydroxy-3-methyl-2-oxopentanoate (R05069, EC 1.1.1.86). Catalysed by ketol-acid reductoisomerase: ilvC.
8) (R)-3-Hydroxy-3-methyl-2-oxopentanoate => (R)-2,3-Dihydroxy-3-methylpentanoate. (R)-2,3-Dihydroxy-3-methylpentanoate + NADP+ <=> (R)-3-Hydroxy-3-methyl-2-oxopentanoate + NADPH + H+ (R05068, EC 1.1.1.86). Catalysed by ketol-acid reductoisomerase: ilvC.
9) (R)-2,3-Dihydroxy-3-methylpentanoate => (S)-3-Methyl-2-oxopentanoic acid. (R)-2,3-Dihydroxy-3-methylpentanoate <=> (S)-3-Methyl-2-oxopentanoic acid + H2O (R05070, EC 4.2.1.9). Catalysed by dihydroxy-acid dehydratase: VSH64_03815.
10) (S)-3-Methyl-2-oxopentanoic acid <=> L-Isoleucine. L-Isoleucine + 2-Oxoglutarate <=> (S)-3-Methyl-2-oxopentanoic acid + L-Glutamate (R02199, EC 2.6.1.42). Catalysed by branched-chain amino acid aminotransferase: VSH64_00120.

## Reaction sequence 2 (genes listed for only part of it)
1) L-Glutamate => N-Acetyl-L-glutamate. Acetyl-CoA + L-Glutamate <=> CoA + N-Acetyl-L-glutamate (R00259, EC 2.3.1.1). Catalysed by glutamate N-acetyltransferase / amino-acid N-acetyltransferase: argJ (VSH64_17710).
2) N-Acetyl-L-glutamate => N-Acetyl-L-glutamate 5-phosphate. ATP + N-Acetyl-L-glutamate <=> ADP + N-Acetyl-L-glutamate 5-phosphate (R02649, EC 2.7.2.8). Catalysed by acetylglutamate kinase: argB (VSH64_17705).
3) N-Acetyl-L-glutamate 5-phosphate => N-Acetyl-L-glutamate 5-semialdehyde. N-Acetyl-L-glutamate 5-semialdehyde + Orthophosphate + NADP+ <=> N-Acetyl-L-glutamate 5-phosphate + NADPH + H+ (R03443, EC 1.2.1.38). Catalysed by N-acetyl-gamma-glutamyl-phosphate reductase: argC (VSH64_17715).
4) N-Acetyl-L-glutamate 5-semialdehyde => N-Acetylornithine. Reaction R02283.
5) N-Acetylornithine => L-Ornithine. N-Acetylornithine + L-Glutamate <=> L-Ornithine + N-Acetyl-L-glutamate (R02282, EC 2.3.1.35). Catalysed by glutamate N-acetyltransferase / amino-acid N-acetyltransferase: argJ.

## Reaction sequence 3 (genes listed for only part of it)
1) Oxaloacetate + Acetyl-CoA => Citrate. Citrate + CoA <=> Acetyl-CoA + H2O + Oxaloacetate (R00351, EC 2.3.3.1). Catalysed by citrate synthase: VSH64_05405, VSH64_32220.
2) Citrate => Isocitrate. Citrate <=> cis-Aconitate + H2O (R01325, EC 4.2.1.3). Catalysed by aconitate hydratase A / 2-methylisocitrate dehydratase: acnA (VSH64_06430), acnA (VSH64_13500). Then: Isocitrate <=> cis-Aconitate + H2O (R01900, EC 4.2.1.3). Catalysed by aconitate hydratase A / 2-methylisocitrate dehydratase: acnA. Alternatively: Citrate <=> Isocitrate (R01324, EC 4.2.1.3). Catalysed by aconitate hydratase A / 2-methylisocitrate dehydratase: acnA.
3) Isocitrate => 2-Oxoglutarate. Reaction R01899 then R00268 or R00267 or R00709.

## Reaction sequence 4
1) 3-Methyl-2-oxobutanoic acid + Acetyl-CoA => alpha-Isopropylmalate. alpha-Isopropylmalate + CoA <=> Acetyl-CoA + 3-Methyl-2-oxobutanoic acid + H2O (R01213, EC 2.3.3.13). Catalysed by 2-isopropylmalate synthase: VSH64_23715.
2) alpha-Isopropylmalate => (2R,3S)-3-Isopropylmalate. alpha-Isopropylmalate <=> 2-Isopropylmaleate + H2O (R03968, EC 4.2.1.33). Catalysed by 3-isopropylmalate/(R)-2-methylmalate dehydratase small subunit: VSH64_04270. Then: (2R,3S)-3-Isopropylmalate <=> 2-Isopropylmaleate + H2O (R04001, EC 4.2.1.33). Catalysed by 3-isopropylmalate/(R)-2-methylmalate dehydratase small subunit: VSH64_04270.
3) (2R,3S)-3-Isopropylmalate => 4-Methyl-2-oxopentanoate. (2R,3S)-3-Isopropylmalate + NAD+ <=> (2S)-2-Isopropyl-3-oxosuccinate + NADH + H+ (R04426, EC 1.1.1.85). Catalysed by 3-isopropylmalate dehydrogenase: VSH64_46625. Then: 4-Methyl-2-oxopentanoate + CO2 <=> (2S)-2-Isopropyl-3-oxosuccinate (R01652). Non-enzymatic.

## Further reactions
* (R)-2-Methylmalate => 2-Methylmaleate. (R)-2-Methylmalate <=> 2-Methylmaleate + H2O (R03896, EC 4.2.1.35). Catalysed by 3-isopropylmalate/(R)-2-methylmalate dehydratase small subunit: VSH64_04270.
* 2-Methylmaleate => D-erythro-3-Methylmalate. 2-Methylmaleate + H2O <=> D-erythro-3-Methylmalate (R03898, EC 4.2.1.35). Catalysed by 3-isopropylmalate/(R)-2-methylmalate dehydratase small subunit: VSH64_04270.
* D-erythro-3-Methylmalate => 2-Oxobutanoate. 2-Oxobutanoate + CO2 + NADH + H+ <=> D-erythro-3-Methylmalate + NAD+ (R00994, EC 1.1.1.85). Catalysed by 3-isopropylmalate dehydrogenase: VSH64_46625.
* L-Aspartate 4-semialdehyde => L-2,4-Diaminobutanoate. L-Glutamate + L-Aspartate 4-semialdehyde <=> 2-Oxoglutarate + L-2,4-Diaminobutanoate (R06977, EC 2.6.1.76). Catalysed by diaminobutyrate-2-oxoglutarate transaminase: ectB (VSH64_32875).
* 2-Oxoglutarate => Succinyl-CoA. 2 Reduced ferredoxin + Succinyl-CoA + CO2 + 2 H+ <=> 2 Oxidized ferredoxin + 2-Oxoglutarate + CoA (R01197, EC 1.2.7.11, 1.2.7.3). Catalysed by 2-oxoglutarate/2-oxoacid ferredoxin oxidoreductase subunit alpha: VSH64_40340; 2-oxoglutarate/2-oxoacid ferredoxin oxidoreductase subunit beta: VSH64_40335.
* 2-Oxoglutarate => Succinyl-CoA. 2-Oxoglutarate + CoA + NAD+ <=> Succinyl-CoA + CO2 + NADH + H+ (R08549, EC 1.2.1.105). Catalysed by dihydrolipoyl dehydrogenase: lpdA (VSH64_00085), lpdA (VSH64_24130); multifunctional 2-oxoglutarate metabolism enzyme: VSH64_29065.
* 2-Oxoadipate => Glutaryl-CoA. 2-Oxoadipate + CoA + NAD+ <=> Glutaryl-CoA + CO2 + NADH + H+ (R01933, EC 1.2.1.-). Catalysed by dihydrolipoyl dehydrogenase: lpdA.
* Pyruvate => Acetyl-CoA. Pyruvate + CoA + NAD+ <=> Acetyl-CoA + CO2 + NADH + H+ (R00209, EC 1.2.1.104). Catalysed by dihydrolipoyl dehydrogenase: lpdA; pyruvate dehydrogenase E2 component (dihydrolipoyllysine-residue acetyltransferase): VSH64_07080.
* Pyruvate => Acetyl-CoA. 2 Reduced ferredoxin + Acetyl-CoA + CO2 + 2 H+ <=> 2 Oxidized ferredoxin + Pyruvate + CoA (R01196, EC 1.2.7.11). Catalysed by 2-oxoglutarate/2-oxoacid ferredoxin oxidoreductase subunit alpha: VSH64_40340; 2-oxoglutarate/2-oxoacid ferredoxin oxidoreductase subunit beta: VSH64_40335.
* 3-Methyl-2-oxobutanoic acid => 2-Methylpropanoyl-CoA. 3-Methyl-2-oxobutanoic acid + CoA + NAD+ <=> 2-Methylpropanoyl-CoA + CO2 + NADH + H+ (R01210, EC 1.2.1.25). Catalysed by 2-oxoisovalerate dehydrogenase E1 component subunit alpha: pdhA (VSH64_26715), pdhA (VSH64_36220); 2-oxoisovalerate dehydrogenase E1 component subunit beta: VSH64_26720, VSH64_36225; dihydrolipoyl dehydrogenase: lpdA; 2-oxoisovalerate dehydrogenase E2 component (dihydrolipoyl transacylase): VSH64_26725, VSH64_36230; 2-oxoisovalerate dehydrogenase E1 component: VSH64_07075, VSH64_27520.
* 2-Oxobutanoate <=> (S)-2-Aminobutanoate. (S)-2-Aminobutanoate + 2-Oxoglutarate <=> 2-Oxobutanoate + L-Glutamate (R10991, EC 2.6.1.42). Catalysed by branched-chain amino acid aminotransferase: VSH64_00120.
* (S)-3-Methyl-2-oxopentanoic acid => (S)-2-Methylbutanoyl-CoA. (S)-3-Methyl-2-oxopentanoic acid + CoA + NAD+ <=> (S)-2-Methylbutanoyl-CoA + CO2 + NADH + H+ (R03171, EC 1.2.1.25). Catalysed by 2-oxoisovalerate dehydrogenase E1 component subunit alpha: pdhA; 2-oxoisovalerate dehydrogenase E1 component subunit beta: VSH64_26720, VSH64_36225; dihydrolipoyl dehydrogenase: lpdA; 2-oxoisovalerate dehydrogenase E2 component (dihydrolipoyl transacylase): VSH64_26725, VSH64_36230; 2-oxoisovalerate dehydrogenase E1 component: VSH64_07075, VSH64_27520.
* alpha-Isopropylmalate => (2R,3S)-3-Isopropylmalate. (2R,3S)-3-Isopropylmalate <=> alpha-Isopropylmalate (R10170, EC 4.2.1.33). Catalysed by 3-isopropylmalate/(R)-2-methylmalate dehydratase small subunit: VSH64_04270.
* (2R,3S)-3-Isopropylmalate => 4-Methyl-2-oxopentanoate. (2R,3S)-3-Isopropylmalate + NAD+ <=> 4-Methyl-2-oxopentanoate + CO2 + NADH + H+ (R10052, EC 1.1.1.85). Catalysed by 3-isopropylmalate dehydrogenase: VSH64_46625.
* 4-Methyl-2-oxopentanoate <=> L-Leucine. L-Leucine + 2-Oxoglutarate <=> 4-Methyl-2-oxopentanoate + L-Glutamate (R01090, EC 2.6.1.42). Catalysed by branched-chain amino acid aminotransferase: VSH64_00120.
* 4-Methyl-2-oxopentanoate => 3-Methylbutanoyl-CoA. 4-Methyl-2-oxopentanoate + CoA + NAD+ <=> 3-Methylbutanoyl-CoA + CO2 + NADH + H+ (R01651, EC 1.2.1.25). Catalysed by 2-oxoisovalerate dehydrogenase E1 component subunit alpha: pdhA; 2-oxoisovalerate dehydrogenase E1 component subunit beta: VSH64_26720, VSH64_36225; dihydrolipoyl dehydrogenase: lpdA; 2-oxoisovalerate dehydrogenase E2 component (dihydrolipoyl transacylase): VSH64_26725, VSH64_36230; 2-oxoisovalerate dehydrogenase E1 component: VSH64_07075, VSH64_27520.
* Links 2-Oxo-5-methylthiopentanoic acid and Homomethionine. 2-Oxo-5-methylthiopentanoic acid + L-Amino acid <=> Homomethionine + 2-Oxo acid (R08622, EC 2.6.1.-). Catalysed by branched-chain amino acid aminotransferase: VSH64_00120.
* Links 2-Oxo-6-methylthiohexanoic acid and Dihomomethionine. 2-Oxo-6-methylthiohexanoic acid + L-Amino acid <=> Dihomomethionine + 2-Oxo acid (R08626, EC 2.6.1.-). Catalysed by branched-chain amino acid aminotransferase: VSH64_00120.

The pathway described above: 2-Oxocarboxylic acid metabolism - Amycolatopsis rhabdoformis
KEGG pathway arhd01210
Class: Pathway map

## Modules complete in this genome
* Valine/isoleucine biosynthesis, pyruvate => valine / 2-oxobutanoate => isoleucine (M00019)
* Ornithine biosynthesis, glutamate => ornithine (M00028)
* Ectoine biosynthesis, aspartate => ectoine (M00033)
* Citrate cycle, first carbon oxidation, oxaloacetate => 2-oxoglutarate (M00010)
* Citrate cycle, second carbon oxidation, 2-oxoglutarate => oxaloacetate (M00011)
* Leucine biosynthesis, 2-oxoisovalerate => 2-oxoisocaproate (M00432)
